Cardiolipin Biosynthesis CL(i-13:0/17:0/20:0/20:0) (SMP0224895)

Organism: Homo sapiens
Category: Metabolite Pathway / Metabolic

Description:
Cardiolipin (CL) is an important component of the inner mitochondrial membrane where it constitutes about 20% of the total lipid composition. It is essential for the optimal function of numerous enzymes that are involved in mitochondrial energy metabolism (Wikipedia). Cardiolipin biosynthesis occurs mainly in the mitochondria, but there also exists an alternative synthesis route for CDP-diacylglycerol that takes place in the endoplasmic reticulum. This second route may supplement this pathway. All membrane-localized enzymes are coloured dark green in the image. First, dihydroxyacetone phosphate (or glycerone phosphate) from glycolysis is used by the cytosolic enzyme glycerol-3-phosphate dehydrogenase [NAD(+)] to synthesize sn-glycerol 3-phosphate. Second, the mitochondrial outer membrane enzyme glycerol-3-phosphate acyltransferase esterifies an acyl-group to the sn-1 position of sn-glycerol 3-phosphate to form 1-acyl-sn-glycerol 3-phosphate (lysophosphatidic acid or LPA). Third, the enzyme 1-acyl-sn-glycerol-3-phosphate acyltransferase converts LPA into phosphatidic acid (PA or 1,2-diacyl-sn-glycerol 3-phosphate) by esterifying an acyl-group to the sn-2 position of the glycerol backbone. PA is then transferred to the inner mitochondrial membrane to continue cardiolipin synthesis. Fourth, magnesium-dependent phosphatidate cytidylyltransferase catalyzes the conversion of PA into CDP-diacylglycerol. Fifth, CDP-diacylglycerol--glycerol-3-phosphate 3-phosphatidyltransferase synthesizes phosphatidylglycerophosphate (PGP). Sixth, phosphatidylglycerophosphatase and protein-tyrosine phosphatase dephosphorylates PGP to form phosphatidylglycerol (PG). Last, cardiolipin synthase catalyzes the synthesis of cardiolipin by transferring a phosphatidyl group from a second CDP-diacylglycerol to PG. It requires a divalent metal cation cofactor.

Reactions among these elements:
1. Dihydroxyacetone phosphate + NADH => Glycerol 3-phosphate + NAD; enzyme: Glycerol-3-phosphate dehydrogenase [NAD(+)], cytoplasmic (GPD1)
2. Isotridecanoyl-CoA + Glycerol 3-phosphate => Coenzyme A + LysoPA(i-13:0/0:0); enzyme: Glycerol-3-phosphate acyltransferase (GPAM)

Proteins:
Glycerol-3-phosphate dehydrogenase [NAD(+)], cytoplasmic (GPD1, P21695); 1-Acyl-sn-glycerol-3-phosphate acyltransferase epsilon (AGPAT5, Q9NUQ2); Phosphatidate cytidylyltransferase 2 (CDS2, O95674); CDP-diacylglycerol--glycerol-3-phosphate 3-phosphatidyltransferase, mitochondrial (PGS1, Q32NB8); Phosphatidylglycerophosphatase and protein-tyrosine phosphatase 1 (PTPMT1, Q8WUK0); Cardiolipin synthase (CRLS1, Q9UJA2); Glycerol-3-phosphate acyltransferase

Genes in the diagram:
GPAM

Metabolites:
CDP-DG(20:0/20:0); Coenzyme A; Cytidine monophosphate; Cytidine triphosphate; Dihydroxyacetone phosphate; Glycerol 3-phosphate; Heptadecanoyl-CoA; Hydrogen Ion; Isotridecanoyl-CoA; LysoPA(i-13:0/0:0); NAD; NADH; PG(16:0/16:0); Phosphate; Pyrophosphate; Water

References:
PMID 16678169, PMID 21173190, PMID 22409430, PMID 16460752, PMID 24549054, PMID 7772607, PMID 14702039, PMID 17974005